Pathway: Glycerophospholipid metabolism - Hydrogenophaga sp. YM1
KEGG pathway hyy00564
Organism: Hydrogenophaga sp. YM1 (Prokaryotes > Bacteria > Betaproteobacteria > Hydrogenophaga)
Genes are placed on KEGG's reference pathway by orthology. The organism may not use every step.
Class: Metabolism > Lipid metabolism

Phosphatidylcholine (PC) biosynthesis, PE => PC (module M00091, complete in this genome)
1. Phosphatidylethanolamine => Phosphatidyl-N-methylethanolamine. S-Adenosyl-L-methionine + Phosphatidylethanolamine <=> S-Adenosyl-L-homocysteine + Phosphatidyl-N-methylethanolamine (R02056, EC 2.1.1.17). Catalysed by phosphatidylethanolamine/phosphatidyl-N-methylethanolamine N-methyltransferase: JNX00_11555.
2. Phosphatidyl-N-methylethanolamine => Phosphatidyl-N-dimethylethanolamine. S-Adenosyl-L-methionine + Phosphatidyl-N-methylethanolamine <=> S-Adenosyl-L-homocysteine + Phosphatidyl-N-dimethylethanolamine (R03424, EC 2.1.1.71). Catalysed by phosphatidylethanolamine/phosphatidyl-N-methylethanolamine N-methyltransferase: JNX00_11555.
3. Phosphatidyl-N-dimethylethanolamine => Phosphatidylcholine. S-Adenosyl-L-methionine + Phosphatidyl-N-dimethylethanolamine <=> S-Adenosyl-L-homocysteine + Phosphatidylcholine (R01320, EC 2.1.1.71). Catalysed by phosphatidylethanolamine/phosphatidyl-N-methylethanolamine N-methyltransferase: JNX00_11555.

Phosphatidylethanolamine (PE) biosynthesis, PA => PS => PE (module M00093, complete in this genome)
1. Phosphatidate => CDP-diacylglycerol. CTP + Phosphatidate <=> Diphosphate + CDP-diacylglycerol (R01799, EC 2.7.7.41). Catalysed by phosphatidate cytidylyltransferase: JNX00_05270, JNX00_13840.
2. CDP-diacylglycerol => Phosphatidylserine. CDP-diacylglycerol + L-Serine <=> CMP + Phosphatidylserine (R01800, EC 2.7.8.8). Catalysed by CDP-diacylglycerol---serine O-phosphatidyltransferase: pssA (JNX00_14580).
3. Phosphatidylserine => Phosphatidylethanolamine. Phosphatidylserine <=> Phosphatidylethanolamine + CO2 (R02055, EC 4.1.1.65). Catalysed by phosphatidylserine decarboxylase: psd (JNX00_06735), psd (JNX00_18170).

Further reactions
  1,2-Diacyl-sn-glycerol => Phosphatidate. ATP + 1,2-Diacyl-sn-glycerol <=> ADP + Phosphatidate (R02240, EC 2.7.1.107). Catalysed by diacylglycerol kinase (ATP): JNX00_14605.
  sn-Glycero-3-phosphocholine => sn-Glycerol 3-phosphate + Choline. sn-Glycero-3-phosphocholine + H2O <=> Choline + sn-Glycerol 3-phosphate (R01030, EC 3.1.4.46). Catalysed by glycerophosphoryl diester phosphodiesterase: ugpQ (JNX00_05145), JNX00_07670.
  sn-Glycerol 3-phosphate <=> Glycerone phosphate. sn-Glycerol 3-phosphate + NAD+ <=> Glycerone phosphate + NADH + H+ (R00842, EC 1.1.1.94). Catalysed by glycerol-3-phosphate dehydrogenase (NAD(P)+): JNX00_17350.
  1-Acyl-sn-glycerol 3-phosphate => Phosphatidate. Phosphatidate + CoA <=> 1-Acyl-sn-glycerol 3-phosphate + Acyl-CoA (R02241, EC 2.3.1.51). Catalysed by 1-acyl-sn-glycerol-3-phosphate acyltransferase: JNX00_02775, JNX00_16850.
  sn-Glycerol 3-phosphate <=> Glycerone phosphate. sn-Glycerol 3-phosphate + NADP+ <=> Glycerone phosphate + NADPH + H+ (R00844, EC 1.1.1.94). Catalysed by glycerol-3-phosphate dehydrogenase (NAD(P)+): JNX00_17350.
  sn-Glycerol 3-phosphate <=> Glycerone phosphate. sn-Glycerol 3-phosphate + FAD <=> Glycerone phosphate + FADH2 (R00848, EC 1.1.5.3). Catalysed by glycerol-3-phosphate dehydrogenase: JNX00_19015.
  sn-Glycerol 3-phosphate => 1-Acyl-sn-glycerol 3-phosphate. Acyl phosphate + sn-Glycerol 3-phosphate <=> 1-Acyl-sn-glycerol 3-phosphate + Orthophosphate (R12241, EC 2.3.1.275). Catalysed by acyl phosphate:glycerol-3-phosphate acyltransferase: plsY (JNX00_06150).
  sn-Glycero-3-phosphoethanolamine => Ethanolamine + sn-Glycerol 3-phosphate. sn-Glycero-3-phosphoethanolamine + H2O <=> Ethanolamine + sn-Glycerol 3-phosphate (R01470, EC 3.1.4.46). Catalysed by glycerophosphoryl diester phosphodiesterase: ugpQ, JNX00_07670.
  CDP-diacylglycerol => Phosphatidylglycerophosphate. CDP-diacylglycerol + sn-Glycerol 3-phosphate <=> CMP + Phosphatidylglycerophosphate (R01801, EC 2.7.8.5). Catalysed by CDP-diacylglycerol---glycerol-3-phosphate 3-phosphatidyltransferase: pgsA (JNX00_14830).
  Phosphatidylglycerol => Cardiolipin. 2 Phosphatidylglycerol <=> Cardiolipin + Glycerol (R07390, EC 2.7.8.-). Catalysed by cardiolipin synthase A/B: clsB (JNX00_05240), clsB (JNX00_15370).
  Phosphatidylglycerol => Cardiolipin. Phosphatidylglycerol + Phosphatidylethanolamine <=> Cardiolipin + Ethanolamine (R11062, EC 2.7.8.-). Catalysed by cardiolipin synthase C: family.

Other genes on the map
  JNX00_01820: phosphatidylglycerophosphatase
  JNX00_19155: cardiolipin synthase
  JNX00_19690: phospholipase

Modules complete in this genome
  Phosphatidylcholine (PC) biosynthesis, PE => PC (M00091)
  Phosphatidylethanolamine (PE) biosynthesis, PA => PS => PE (M00093)
